AGORA2 Helicobacter pylori HP250BFiV: ROS detoxification
Organism: Helicobacter pylori HP250BFiV
3 reactions and 6 genes.
Reactions are grouped by the subsystem they have in other AGORA2 strains.

reaction | equation | compartment | EC | gene rule | PMID
Superoxide Dismutase | 2 H+ + 2 superoxide → Hydrogen peroxide + O2 | cytoplasm | 1.15.1.1 | HMPREF1446_RS03920 | -
hydrogen peroxide reductase (thioredoxin) | Hydrogen peroxide + Reduced thioredoxin → 2 H2O + Oxidized thioredoxin | cytoplasm | 1.11.1.7 | HMPREF1446_RS09220 or HMPREF1446_RS06000 | -
Hydrogen-Peroxide:Hydrogen-Peroxide Oxidoreductase Ec:1.11.1.6 | 2 Hydrogen peroxide → 2 H2O + O2 | cytoplasm | 1.11.1.6 | WP_001949800.1 or HMPREF1446_RS03185 or HMPREF1446_RS06240 or HMPREF1446_RS03185 or HMPREF1446_RS06240 or WP_001949800.1 | -